Phenylalanine, tyrosine and tryptophan biosynthesis in Peptoniphilus harei
Subsystem of 54005.7 (emmamglass/ProbioticsAndWomensHealth), a genome-scale metabolic model of Peptoniphilus harei. It holds 10 reactions and 11 genes.
The model file names no subsystems; reactions are grouped by the subsystem or pathway that their identifiers have in BiGG, VMH, KEGG or MetaCyc, so a group may be only a fragment of its pathway.
Identifiers like bbay:A4V04_08065 are KEGG genes, often of other species, which seem to stand in for this genome's matching genes.

- Pretyrosine + H+ -> L-Phenylalanine + H2O + CO2 in the cytosol. L-Arogenate hydro-lyase (decarboxylating) (EC 4.2.1.51, 4.2.1.91), encoded by bbay:A4V04_08065 or pla:Plav_0286 or pub:SAR11_1068.
- Anthranilate + PRPP -> N-5-phosphoribosyl-anthranilate + PPi + H+ in the cytosol. ANPRT (EC 2.4.2.18), encoded by daa:AKL17_1428.
- Shikimate + NADP <-> NADPH + H+ + 3-Dehydroshikimate in the cytosol. Shikimate 5-Dehydrogenase (EC 1.1.1.25, 1.1.1.282), encoded by phar:NCTC13077_00915.
- 5-Dehydroquinate <-> 3-Dehydroshikimate + H2O in the cytosol. 3-DEHYDROQUINATE-DEHYDRATASE-RXN (EC 4.2.1.10), encoded by phar:NCTC13077_00914.
- Oxaloacetate + Pretyrosine <-> L-Aspartate + Prephenate in the cytosol. L-arogenate:2-oxoglutarate aminotransferase (EC 2.6.1.57, 2.6.1.78), encoded by mdv:C5Q96_00430.
- Prephenate + H+ -> Phenylpyruvate + H2O + CO2 in the cytosol. Prephenate Dehydratase (EC 4.2.1.51, 4.2.1.91), encoded by bbay:A4V04_08065 or pla:Plav_0286 or pub:SAR11_1068.
- H2O + Phosphoenolpyruvate + D-Erythrose4-phosphate -> Phosphate + DAHP in the cytosol. Dahpsyn-Rxn.N (EC 2.5.1.54, 4.1.2.15), encoded by crs:FQB35_00800.
- DAHP -> Phosphate + 5-Dehydroquinate in the cytosol. 3-Dehydroquinate-Synthase-Rxn.D (EC 4.2.3.4), encoded by phar:NCTC13077_00918.
- 3-phosphoshikimate + Phosphoenolpyruvate -> Phosphate + 5-O--1-Carboxyvinyl-3-phosphoshikimate in the cytosol. 3-Phosphoshikimate 1-Carboxyvinyltransferase (EC 2.5.1.19), encoded by phar:NCTC13077_00917.
- 5-O--1-Carboxyvinyl-3-phosphoshikimate -> Phosphate + Chorismate in the cytosol. Chorismate Synthase (EC 4.2.3.5), encoded by phar:NCTC13077_00916.

Genes: phar:NCTC13077_00914, bbay:A4V04_08065, pla:Plav_0286, pub:SAR11_1068, daa:AKL17_1428, phar:NCTC13077_00915, mdv:C5Q96_00430, phar:NCTC13077_00918, crs:FQB35_00800, phar:NCTC13077_00916, phar:NCTC13077_00917